# Biosynthesis of cofactors - Slackia heliotrinireducens
KEGG pathway shi01240
Organism: Slackia heliotrinireducens (Prokaryotes > Bacteria > Actinomycetota > Slackia)
Derived from the reference map by orthology, which does not show that the pathway is active here.
Class: Pathway map

## Pyrimidine ribonucleotide biosynthesis, UMP => UDP/UTP,CDP/CTP (module M00052, complete in this genome)
Step 1: UMP <=> UDP. ATP + UMP <=> ADP + UDP (R00158, EC 2.7.4.22). Catalysed by uridylate kinase: Shel_23620.
Step 2: UDP <=> UTP. ATP + UDP <=> ADP + UTP (R00156, EC 2.7.4.6). Catalysed by nucleoside-diphosphate kinase: Shel_09200.
Step 3: UTP => CTP. ATP + UTP + Ammonia <=> ADP + Orthophosphate + CTP (R00571, EC 6.3.4.2). Catalysed by CTP synthase: Shel_08750. Alternatively: ATP + UTP + L-Glutamine + H2O <=> ADP + Orthophosphate + CTP + L-Glutamate (R00573, EC 6.3.4.2). Catalysed by CTP synthase: Shel_08750.
Step 4: CTP <=> CDP. ATP + CDP <=> ADP + CTP (R00570, EC 2.7.4.6). Catalysed by nucleoside-diphosphate kinase: Shel_09200.

## Coenzyme A biosynthesis, pantothenate => CoA (module M00120, complete in this genome)
Step 1: Pantothenate => D-4'-Phosphopantothenate. ATP + Pantothenate <=> ADP + D-4'-Phosphopantothenate (R03018, EC 2.7.1.33). Catalysed by type III pantothenate kinase: Shel_23250.
Step 2: D-4'-Phosphopantothenate => (R)-4'-Phosphopantothenoyl-L-cysteine. CTP + D-4'-Phosphopantothenate + L-Cysteine <=> CMP + Diphosphate + (R)-4'-Phosphopantothenoyl-L-cysteine (R04231, EC 6.3.2.5). Catalysed by phosphopantothenoylcysteine decarboxylase / phosphopantothenate---cysteine ligase: Shel_23260.
Step 3: (R)-4'-Phosphopantothenoyl-L-cysteine => Pantetheine 4'-phosphate. (R)-4'-Phosphopantothenoyl-L-cysteine <=> Pantetheine 4'-phosphate + CO2 (R03269, EC 4.1.1.36). Catalysed by phosphopantothenoylcysteine decarboxylase: Shel_13240; phosphopantothenoylcysteine decarboxylase / phosphopantothenate---cysteine ligase: Shel_23260.
Step 4: Pantetheine 4'-phosphate => Dephospho-CoA. ATP + Pantetheine 4'-phosphate <=> Diphosphate + Dephospho-CoA (R03035, EC 2.7.7.3). Catalysed by pantetheine-phosphate adenylyltransferase: Shel_10020.
Step 5: Dephospho-CoA => CoA. ATP + Dephospho-CoA <=> ADP + CoA (R00130, EC 2.7.1.24). Catalysed by dephospho-CoA kinase: Shel_19970.

## Adenine ribonucleotide biosynthesis, IMP => ADP,ATP (module M00049, complete in this genome)
Step 1: IMP => N6-(1,2-Dicarboxyethyl)-AMP. GTP + IMP + L-Aspartate <=> GDP + Orthophosphate + N6-(1,2-Dicarboxyethyl)-AMP (R01135, EC 6.3.4.4). Catalysed by adenylosuccinate synthase: Shel_27840.
Step 2: N6-(1,2-Dicarboxyethyl)-AMP => AMP. N6-(1,2-Dicarboxyethyl)-AMP <=> Fumarate + AMP (R01083, EC 4.3.2.2). Catalysed by adenylosuccinate lyase: Shel_00300.
Step 3: AMP => ADP. ATP + AMP <=> 2 ADP (R00127, EC 2.7.4.3). Catalysed by adenylate kinase: Shel_23240.
Step 4: ADP => ATP. ATP + NDP <=> ADP + Nucleoside triphosphate (R00331, EC 2.7.4.6). Catalysed by nucleoside-diphosphate kinase: Shel_09200.

## C1-unit interconversion, prokaryotes (module M00140, complete in this genome)
Step 1: Tetrahydrofolate => 5,10-Methylenetetrahydrofolate. 5,10-Methylenetetrahydrofolate + Glycine + H2O <=> Tetrahydrofolate + L-Serine (R00945, EC 2.1.2.1). Catalysed by glycine hydroxymethyltransferase: Shel_21550.
Step 2: 5,10-Methylenetetrahydrofolate <=> 5,10-Methenyltetrahydrofolate. 5,10-Methylenetetrahydrofolate + NADP+ <=> 5,10-Methenyltetrahydrofolate + NADPH (R01220, EC 1.5.1.5). Catalysed by methylenetetrahydrofolate dehydrogenase (NADP+) / methenyltetrahydrofolate cyclohydrolase: Shel_20930, Shel_24890.
Step 3: 5,10-Methenyltetrahydrofolate <=> 10-Formyltetrahydrofolate. 5,10-Methenyltetrahydrofolate + H2O <=> 10-Formyltetrahydrofolate + H+ (R01655, EC 3.5.4.9). Catalysed by methylenetetrahydrofolate dehydrogenase (NADP+) / methenyltetrahydrofolate cyclohydrolase: Shel_20930, Shel_24890; methenyltetrahydrofolate cyclohydrolase: Shel_20940, Shel_24900.
Step 4: 10-Formyltetrahydrofolate => Tetrahydrofolate. Tetrahydrofolate + Formate + ATP <=> ADP + Orthophosphate + 10-Formyltetrahydrofolate (R00943, EC 6.3.4.3). Catalysed by formate--tetrahydrofolate ligase: Shel_20990, Shel_24910.

## Cobalamin biosynthesis, anaerobic, uroporphyrinogen III => sirohydrochlorin => cobyrinate a,c-diamide (module M00924, partly present)
Step 1: Uroporphyrinogen III => Precorrin 2. 2 S-Adenosyl-L-methionine + Uroporphyrinogen III <=> 2 S-Adenosyl-L-homocysteine + Precorrin 2 (R03194, EC 2.1.1.107). Catalysed by uroporphyrinogen III methyltransferase / synthase: Shel_11620.
Step 2: Precorrin 2 => Sirohydrochlorin. Precorrin 2 + NAD+ <=> Sirohydrochlorin + NADH + H+ (R03947, EC 1.3.1.76). Catalysed by precorrin-2 dehydrogenase: Shel_11590.
Step 3: Sirohydrochlorin => Cobalt-sirohydrochlorin. Sirohydrochlorin + Cobalt ion <=> Cobalt-sirohydrochlorin + 2 H+ (R05807, EC 4.99.1.3). Catalysed by sirohydrochlorin cobaltochelatase: Shel_24480, Shel_24820.
Step 4: Cobalt-sirohydrochlorin => Cobalt-factor III. Cobalt-sirohydrochlorin + S-Adenosyl-L-methionine <=> Cobalt-factor III + S-Adenosyl-L-homocysteine (R05808, EC 2.1.1.151). Catalysed by precorrin-2/cobalt-factor-2 C20-methyltransferase: Shel_24850.
Step 5: Cobalt-factor III => Cobalt-precorrin 4. S-Adenosyl-L-methionine + Cobalt-factor III + Reduced acceptor <=> S-Adenosyl-L-homocysteine + Cobalt-precorrin 4 + Acceptor (R11580, EC 2.1.1.272). Catalysed by cobalt-precorrin 5A hydrolase / cobalt-factor III methyltransferase / precorrin-3B C17-methyltransferase: Shel_21210.
Step 6: Cobalt-precorrin 4 => Cobalt-precorrin 5A. Reaction R05810. No gene is listed for this step.
Step 7: Cobalt-precorrin 5A => Cobalt-precorrin 5B. Cobalt-precorrin 5A + H2O <=> Cobalt-precorrin 5B + Acetaldehyde (R07772, EC 3.7.1.12). Catalysed by cobalt-precorrin 5A hydrolase / cobalt-factor III methyltransferase / precorrin-3B C17-methyltransferase: Shel_21210.
Step 8: Cobalt-precorrin 5B => Cobalt-precorrin 6. Cobalt-precorrin 5B + S-Adenosyl-L-methionine <=> Cobalt-precorrin 6 + S-Adenosyl-L-homocysteine (R07773, EC 2.1.1.195). Catalysed by cobalt-precorrin-5B (C1)-methyltransferase: Shel_21220.
Step 9: Cobalt-precorrin 6 => Cobalt-dihydro-precorrin 6. Cobalt-precorrin 6 + NADH + H+ <=> Cobalt-dihydro-precorrin 6 + NAD+ (R05812, EC 1.3.1.106). Catalysed by precorrin-6A/cobalt-precorrin-6A reductase: Shel_21200.
Step 10: Cobalt-dihydro-precorrin 6 => Cobalt-precorrin 7. Cobalt-dihydro-precorrin 6 + S-Adenosyl-L-methionine <=> Cobalt-precorrin 7 + S-Adenosyl-L-homocysteine + CO2 (R07774, EC 2.1.1.196). Catalysed by precorrin-6B C5,15-methyltransferase / cobalt-precorrin-6B C5,C15-methyltransferase: Shel_21190.
Step 11: Cobalt-precorrin 7 => Cobalt-precorrin 8. Cobalt-precorrin 7 + S-Adenosyl-L-methionine <=> Cobalt-precorrin 8 + S-Adenosyl-L-homocysteine (R07775, EC 2.1.1.289). Catalysed by precorrin-6B C5,15-methyltransferase / cobalt-precorrin-6B C5,C15-methyltransferase: Shel_21190.
Step 12: Cobalt-precorrin 8 <=> Cobyrinate (R05814, EC 5.4.99.60). Catalysed by precorrin-8X/cobalt-precorrin-8 methylmutase: Shel_21130.
Step 13: Cobyrinate => Cob(II)yrinate a,c diamide. Cobyrinate + 2 L-Glutamine + 2 ATP + 2 H2O <=> Cob(II)yrinate a,c diamide + 2 L-Glutamate + 2 ADP + 2 Orthophosphate (R05815, EC 6.3.5.11). Catalysed by cobyrinic acid a,c-diamide synthase: Shel_21180.

## Cobalamin biosynthesis, cobyrinate a,c-diamide => cobalamin (module M00122, partly present)
Step 1: Cob(II)yrinate a,c diamide => Adenosyl cobyrinate a,c diamide. Reaction R12184. No gene is listed for this step.
Step 2: Adenosyl cobyrinate a,c diamide => Adenosyl cobyrinate hexaamide. Adenosyl cobyrinate a,c diamide + 4 L-Glutamine + 4 ATP + 4 H2O <=> Adenosyl cobyrinate hexaamide + 4 L-Glutamate + 4 Orthophosphate + 4 ADP (R05225, EC 6.3.5.10). Catalysed by adenosylcobyric acid synthase: Shel_21140.
Step 3: Adenosyl cobyrinate hexaamide => Adenosyl cobinamide. ATP + Adenosyl cobyrinate hexaamide + (R)-1-Aminopropan-2-ol <=> ADP + Orthophosphate + Adenosyl cobinamide (R07302, EC 6.3.1.10). Catalysed by adenosylcobinamide-phosphate synthase: Shel_21170.
Step 4: Adenosyl cobinamide => Adenosyl cobinamide phosphate. Adenosyl cobinamide + ATP <=> Adenosyl cobinamide phosphate + ADP (R05221, EC 2.7.1.156). Catalysed by adenosylcobinamide kinase / adenosylcobinamide-phosphate guanylyltransferase: Shel_21110. Alternatively: Adenosyl cobinamide + GTP <=> Adenosyl cobinamide phosphate + GDP (R06558, EC 2.7.1.156). Catalysed by adenosylcobinamide kinase / adenosylcobinamide-phosphate guanylyltransferase: Shel_21110.
Alternative to steps 3-4: Adenosyl cobyrinate hexaamide => Adenosyl cobinamide phosphate. Adenosyl cobyrinate hexaamide + D-1-Aminopropan-2-ol O-phosphate + ATP <=> Adenosyl cobinamide phosphate + ADP + Orthophosphate (R06529, EC 6.3.1.10). Catalysed by adenosylcobinamide-phosphate synthase: Shel_21170.
Step 5: Adenosyl cobinamide phosphate => Adenosine-GDP-cobinamide. Adenosyl cobinamide phosphate + GTP <=> Adenosine-GDP-cobinamide + Diphosphate (R05222, EC 2.7.7.62). Catalysed by adenosylcobinamide kinase / adenosylcobinamide-phosphate guanylyltransferase: Shel_21110.
Step 6: New starting compound: Dimethylbenzimidazole => N1-(5-Phospho-alpha-D-ribosyl)-5,6-dimethylbenzimidazole. Nicotinate D-ribonucleotide + Dimethylbenzimidazole <=> Nicotinate + N1-(5-Phospho-alpha-D-ribosyl)-5,6-dimethylbenzimidazole + H+ (R04148, EC 2.4.2.21). Catalysed by nicotinate-nucleotide--dimethylbenzimidazole phosphoribosyltransferase: Shel_21120.
Step 7: N1-(5-Phospho-alpha-D-ribosyl)-5,6-dimethylbenzimidazole => alpha-Ribazole. N1-(5-Phospho-alpha-D-ribosyl)-5,6-dimethylbenzimidazole + H2O <=> alpha-Ribazole + Orthophosphate (R04594, EC 3.1.3.73). Catalysed by alpha-ribazole phosphatase: Shel_21080.
Step 8: Adenosine-GDP-cobinamide + alpha-Ribazole => Cobamide coenzyme. Cobamide coenzyme + GMP <=> Adenosine-GDP-cobinamide + alpha-Ribazole (R05223, EC 2.7.8.26). Catalysed by adenosylcobinamide-GDP ribazoletransferase: Shel_21100.

## Riboflavin biosynthesis, plants and bacteria, GTP => riboflavin/FMN/FAD (module M00125, partly present)
Step 1: GTP => 2,5-Diamino-6-(5-phospho-D-ribosylamino)pyrimidin-4(3H)-one. GTP + 4 H2O <=> Formate + 2,5-Diamino-6-(5-phospho-D-ribosylamino)pyrimidin-4(3H)-one + 2 Orthophosphate (R00425, EC 3.5.4.25). Catalysed by 3,4-dihydroxy 2-butanone 4-phosphate synthase / GTP cyclohydrolase II: Shel_07110.
Step 2: 2,5-Diamino-6-(5-phospho-D-ribosylamino)pyrimidin-4(3H)-one => 5-Amino-6-(5'-phosphoribosylamino)uracil. 2,5-Diamino-6-(5-phospho-D-ribosylamino)pyrimidin-4(3H)-one + H2O <=> 5-Amino-6-(5'-phosphoribosylamino)uracil + Ammonia (R03459, EC 3.5.4.26). Catalysed by diaminohydroxyphosphoribosylaminopyrimidine deaminase / 5-amino-6-(5-phosphoribosylamino)uracil reductase: Shel_07090.
Step 3: 5-Amino-6-(5'-phosphoribosylamino)uracil => 5-Amino-6-(5'-phospho-D-ribitylamino)uracil. 5-Amino-6-(5'-phospho-D-ribitylamino)uracil + NADP+ <=> 5-Amino-6-(5'-phosphoribosylamino)uracil + NADPH + H+ (R03458, EC 1.1.1.193). Catalysed by diaminohydroxyphosphoribosylaminopyrimidine deaminase / 5-amino-6-(5-phosphoribosylamino)uracil reductase: Shel_07090.
Step 4: 5-Amino-6-(5'-phospho-D-ribitylamino)uracil => 5-Amino-6-(1-D-ribitylamino)uracil. Reaction R07280. No gene is listed for this step.
Step 5: New starting compound: D-Ribulose 5-phosphate => L-3,4-Dihydroxybutan-2-one 4-phosphate. D-Ribulose 5-phosphate <=> L-3,4-Dihydroxybutan-2-one 4-phosphate + Formate (R07281, EC 4.1.99.12). Catalysed by 3,4-dihydroxy 2-butanone 4-phosphate synthase / GTP cyclohydrolase II: Shel_07110.
Step 6: 5-Amino-6-(1-D-ribitylamino)uracil + L-3,4-Dihydroxybutan-2-one 4-phosphate => 6,7-Dimethyl-8-(D-ribityl)lumazine. 5-Amino-6-(1-D-ribitylamino)uracil + L-3,4-Dihydroxybutan-2-one 4-phosphate <=> 6,7-Dimethyl-8-(D-ribityl)lumazine + 2 H2O + Orthophosphate (R04457, EC 2.5.1.78). Catalysed by 6,7-dimethyl-8-ribityllumazine synthase: Shel_07120.
Step 7: 6,7-Dimethyl-8-(D-ribityl)lumazine => Riboflavin. 2 6,7-Dimethyl-8-(D-ribityl)lumazine <=> Riboflavin + 5-Amino-6-(1-D-ribitylamino)uracil (R00066, EC 2.5.1.9). Catalysed by riboflavin synthase: Shel_07100.
Step 8: Riboflavin => FMN. ATP + Riboflavin <=> ADP + FMN (R00549, EC 2.7.1.26). Catalysed by riboflavin kinase / FMN adenylyltransferase: Shel_09400.
Step 9: FMN => FAD. ATP + FMN <=> Diphosphate + FAD (R00161, EC 2.7.7.2). Catalysed by riboflavin kinase / FMN adenylyltransferase: Shel_09400.

## Heme biosynthesis, plants and bacteria, glutamate => heme (module M00121, partly present)
Step 1: L-Glutamate => L-Glutamyl-tRNA(Glu). tRNA(Glu) + L-Glutamate + ATP <=> L-Glutamyl-tRNA(Glu) + Diphosphate + AMP (R05578, EC 6.1.1.17). Catalysed by glutamyl-tRNA synthetase: Shel_09840, Shel_13470.
Step 2: L-Glutamyl-tRNA(Glu) => (S)-4-Amino-5-oxopentanoate. L-Glutamyl-tRNA(Glu) + NADPH + H+ <=> (S)-4-Amino-5-oxopentanoate + tRNA(Glu) + NADP+ (R04109, EC 1.2.1.70). Catalysed by glutamyl-tRNA reductase: Shel_11600.
Step 3: (S)-4-Amino-5-oxopentanoate => 5-Aminolevulinate. 5-Aminolevulinate <=> (S)-4-Amino-5-oxopentanoate (R02272, EC 5.4.3.8). Catalysed by glutamate-1-semialdehyde 2,1-aminomutase: Shel_11660.
Step 4: 5-Aminolevulinate => Porphobilinogen. 2 5-Aminolevulinate <=> Porphobilinogen + 2 H2O (R00036, EC 4.2.1.24). Catalysed by porphobilinogen synthase: Shel_11640.
Step 5: Porphobilinogen => Hydroxymethylbilane. 4 Porphobilinogen + H2O <=> Hydroxymethylbilane + 4 Ammonia (R00084, EC 2.5.1.61). Catalysed by hydroxymethylbilane synthase: Shel_11610.
Step 6: Hydroxymethylbilane => Uroporphyrinogen III. Hydroxymethylbilane <=> Uroporphyrinogen III + H2O (R03165, EC 4.2.1.75). Catalysed by uroporphyrinogen III methyltransferase / synthase: Shel_11620.
Step 7: Uroporphyrinogen III => Coproporphyrinogen III. Uroporphyrinogen III <=> Coproporphyrinogen III + 4 CO2 (R03197, EC 4.1.1.37). Catalysed by uroporphyrinogen decarboxylase: Shel_25860.
Step 8: Coproporphyrinogen III => Protoporphyrinogen IX. Reaction R03220 or R06895. No gene is listed for this step.
Step 9: Protoporphyrinogen IX => Protoporphyrin. Reaction R03222 or R09489 or R12605. No gene is listed for this step.
Step 10: Protoporphyrin => Heme. Protoporphyrin + Fe2+ <=> Heme + 2 H+ (R00310, EC 4.98.1.1). Catalysed by protoporphyrin/coproporphyrin ferrochelatase: Shel_27010.

## Cobalamin biosynthesis, aerobic, uroporphyrinogen III => precorrin 2 => cobyrinate a,c-diamide (module M00925, partly present)
Step 1: Uroporphyrinogen III => Precorrin 2. Reaction R03194 (Shel_11620), as in step 1 of module M00924.
Step 2: Precorrin 2 => Precorrin 3A. S-Adenosyl-L-methionine + Precorrin 2 <=> S-Adenosyl-L-homocysteine + Precorrin 3A + H+ (R03948, EC 2.1.1.130). Catalysed by precorrin-2/cobalt-factor-2 C20-methyltransferase: Shel_24850.
Step 3: Precorrin 3A => Precorrin 3B. Reaction R05217. No gene is listed for this step.
Step 4: Precorrin 3B => Precorrin 4. S-Adenosyl-L-methionine + Precorrin 3B <=> S-Adenosyl-L-homocysteine + Precorrin 4 (R05180, EC 2.1.1.131). Catalysed by cobalt-precorrin 5A hydrolase / cobalt-factor III methyltransferase / precorrin-3B C17-methyltransferase: Shel_21210.
Step 5: Precorrin 4 => Precorrin 5. Reaction R05181. No gene is listed for this step.
Step 6: Precorrin 5 => Precorrin 6X. Reaction R05219. No gene is listed for this step.
Step 7: Precorrin 6X => Precorrin 6Y. Precorrin 6Y + NADP+ <=> Precorrin 6X + NADPH + H+ (R05150, EC 1.3.1.54). Catalysed by precorrin-6A/cobalt-precorrin-6A reductase: Shel_21200.
Step 8: Precorrin 6Y => Precorrin 8X. 2 S-Adenosyl-L-methionine + Precorrin 6Y <=> 2 S-Adenosyl-L-homocysteine + Precorrin 8X + CO2 (R05149, EC 2.1.1.132). Catalysed by precorrin-6B C5,15-methyltransferase / cobalt-precorrin-6B C5,C15-methyltransferase: Shel_21190.
Step 9: Precorrin 8X <=> Hydrogenobyrinate (R05177, EC 5.4.99.61). Catalysed by precorrin-8X/cobalt-precorrin-8 methylmutase: Shel_21130.
Step 10: Hydrogenobyrinate => Hydrogenobyrinate a,c diamide. Hydrogenobyrinate + 2 L-Glutamine + 2 ATP + 2 H2O <=> Hydrogenobyrinate a,c diamide + 2 Orthophosphate + 2 L-Glutamate + 2 ADP (R05224, EC 6.3.5.9). Catalysed by cobyrinic acid a,c-diamide synthase: Shel_21180.
Step 11: Hydrogenobyrinate a,c diamide => Cob(II)yrinate a,c diamide. Reaction R05227. No gene is listed for this step.

## De novo pyrimidine biosynthesis, glutamine (+ PRPP) => UMP (module M00051, partly present)
Step 1: L-Glutamine => Carbamoyl phosphate. 2 ATP + L-Glutamine + HCO3- + H2O <=> 2 ADP + Orthophosphate + L-Glutamate + Carbamoyl phosphate (R00575, EC 6.3.5.5). Catalysed by carbamoyl-phosphate synthase large subunit: Shel_13230; carbamoyl-phosphate synthase small subunit: Shel_13220.
Step 2: Carbamoyl phosphate => N-Carbamoyl-L-aspartate. Carbamoyl phosphate + L-Aspartate <=> Orthophosphate + N-Carbamoyl-L-aspartate (R01397, EC 2.1.3.2). Catalysed by aspartate carbamoyltransferase catalytic subunit: Shel_11850.
Step 3: N-Carbamoyl-L-aspartate => (S)-Dihydroorotate. (S)-Dihydroorotate + H2O <=> N-Carbamoyl-L-aspartate (R01993, EC 3.5.2.3). Catalysed by dihydroorotase: Shel_11860.
Step 4: (S)-Dihydroorotate => Orotate. (S)-Dihydroorotate + NAD+ <=> Orotate + H+ + NADH (R01869, EC 1.3.1.14). Catalysed by dihydroorotate dehydrogenase electron transfer subunit: Shel_11870; dihydroorotate dehydrogenase (NAD+) catalytic subunit: Shel_11880.
Step 5: Orotate + 5-Phospho-alpha-D-ribose 1-diphosphate => Orotidine 5'-phosphate. Orotidine 5'-phosphate + Diphosphate <=> Orotate + 5-Phospho-alpha-D-ribose 1-diphosphate (R01870, EC 2.4.2.10). Catalysed by orotate phosphoribosyltransferase: Shel_09750.
Step 6: Orotidine 5'-phosphate => UMP. Orotidine 5'-phosphate <=> UMP + CO2 (R00965, EC 4.1.1.23). Catalysed by orotidine-5'-phosphate decarboxylase: Shel_11890.

## Pimeloyl-ACP biosynthesis, BioC-BioH pathway, malonyl-ACP => pimeloyl-ACP (module M00572, partly present)
Step 1: Malonyl-[acyl-carrier protein] => Malonyl-[acp] methyl ester. Reaction R09543. No gene is listed for this step.
Step 2: Malonyl-[acp] methyl ester => 3-Ketoglutaryl-[acp] methyl ester. Malonyl-[acp] methyl ester + Malonyl-[acyl-carrier protein] <=> 3-Ketoglutaryl-[acp] methyl ester + CO2 + Acyl-carrier protein (R10115, EC 2.3.1.179). Catalysed by 3-oxoacyl-[acyl-carrier-protein] synthase II: Shel_01080.
Step 3: 3-Ketoglutaryl-[acp] methyl ester => 3-Hydroxyglutaryl-[acp] methyl ester. 3-Ketoglutaryl-[acp] methyl ester + NADPH + H+ <=> 3-Hydroxyglutaryl-[acp] methyl ester + NADP+ (R10116, EC 1.1.1.100). Catalysed by 3-oxoacyl-[acyl-carrier protein] reductase: Shel_01070.
Step 4: 3-Hydroxyglutaryl-[acp] methyl ester => Enoylglutaryl-[acp] methyl ester. 3-Hydroxyglutaryl-[acp] methyl ester <=> Enoylglutaryl-[acp] methyl ester + H2O (R10117, EC 4.2.1.59). Catalysed by 3-hydroxyacyl-[acyl-carrier-protein] dehydratase: Shel_01100.
Step 5: Enoylglutaryl-[acp] methyl ester => Glutaryl-[acp] methyl ester. Reaction R10118. No gene is listed for this step.
Step 6: Glutaryl-[acp] methyl ester => 3-Ketopimeloyl-[acp] methyl ester. Glutaryl-[acp] methyl ester + Malonyl-[acyl-carrier protein] <=> 3-Ketopimeloyl-[acp] methyl ester + CO2 + Acyl-carrier protein (R10119, EC 2.3.1.179). Catalysed by 3-oxoacyl-[acyl-carrier-protein] synthase II: Shel_01080.
Step 7: 3-Ketopimeloyl-[acp] methyl ester => 3-Hydroxypimeloyl-[acp] methyl ester. 3-Ketopimeloyl-[acp] methyl ester + NADPH + H+ <=> 3-Hydroxypimeloyl-[acp] methyl ester + NADP+ (R10120, EC 1.1.1.100). Catalysed by 3-oxoacyl-[acyl-carrier protein] reductase: Shel_01070.
Step 8: 3-Hydroxypimeloyl-[acp] methyl ester => Enoylpimeloyl-[acp] methyl ester. 3-Hydroxypimeloyl-[acp] methyl ester <=> Enoylpimeloyl-[acp] methyl ester + H2O (R10121, EC 4.2.1.59). Catalysed by 3-hydroxyacyl-[acyl-carrier-protein] dehydratase: Shel_01100.
Step 9: Enoylpimeloyl-[acp] methyl ester => Pimeloyl-[acyl-carrier protein] methyl ester. Reaction R10122. No gene is listed for this step.
Step 10: Pimeloyl-[acyl-carrier protein] methyl ester => Pimeloyl-[acyl-carrier protein]. Reaction R09725. No gene is listed for this step.

## Menaquinone biosynthesis, chorismate (+ polyprenyl-PP) => menaquinol (module M00116, partly present)
Step 1: Chorismate <=> Isochorismate. Reaction R01717. No gene is listed for this step.
Step 2: Isochorismate => 2-Succinyl-5-enolpyruvyl-6-hydroxy-3-cyclohexene-1-carboxylate. Reaction R08165. No gene is listed for this step.
Step 3: 2-Succinyl-5-enolpyruvyl-6-hydroxy-3-cyclohexene-1-carboxylate => (1R,6R)-6-Hydroxy-2-succinylcyclohexa-2,4-diene-1-carboxylate. Reaction R08166. No gene is listed for this step.
Step 4: (1R,6R)-6-Hydroxy-2-succinylcyclohexa-2,4-diene-1-carboxylate => 2-Succinylbenzoate. Reaction R04031. No gene is listed for this step.
Step 5: 2-Succinylbenzoate => 2-Succinylbenzoyl-CoA. ATP + 2-Succinylbenzoate + CoA <=> AMP + Diphosphate + 2-Succinylbenzoyl-CoA (R04030, EC 6.2.1.26). Catalysed by o-succinylbenzoate---CoA ligase: Shel_04130.
Step 6: 2-Succinylbenzoyl-CoA => 1,4-Dihydroxy-2-naphthoyl-CoA. 2-Succinylbenzoyl-CoA <=> 1,4-Dihydroxy-2-naphthoyl-CoA + H2O (R07263, EC 4.1.3.36). Catalysed by naphthoate synthase: Shel_04140.
Step 7: 1,4-Dihydroxy-2-naphthoyl-CoA => 1,4-Dihydroxy-2-naphthoate. 1,4-Dihydroxy-2-naphthoyl-CoA + H2O <=> 1,4-Dihydroxy-2-naphthoate + CoA (R07262, EC 3.1.2.28). Catalysed by 1,4-dihydroxy-2-naphthoyl-CoA hydrolase: Shel_06440.
Step 8: 1,4-Dihydroxy-2-naphthoate + all-trans-Polyprenyl diphosphate => Demethylmenaquinol. all-trans-Polyprenyl diphosphate + 1,4-Dihydroxy-2-naphthoate <=> Demethylmenaquinol + Diphosphate + CO2 (R10757, EC 2.5.1.74). Catalysed by 1,4-dihydroxy-2-naphthoate polyprenyltransferase: Shel_13490.
Step 9: Demethylmenaquinol => Menaquinol. Demethylmenaquinol + S-Adenosyl-L-methionine <=> Menaquinol + S-Adenosyl-L-homocysteine (R09736, EC 2.1.1.163). Catalysed by demethylmenaquinone methyltransferase / 2-methoxy-6-polyprenyl-1,4-benzoquinol methylase: Shel_01520.

## Molybdenum cofactor biosynthesis, GTP => molybdenum cofactor (module M00880, partly present)
Step 1: GTP => (8S)-3',8-Cyclo-7,8-dihydroguanosine 5'-triphosphate. GTP + S-Adenosyl-L-methionine + Reduced acceptor <=> (8S)-3',8-Cyclo-7,8-dihydroguanosine 5'-triphosphate + 5'-Deoxyadenosine + L-Methionine + Acceptor (R09394, EC 4.1.99.22). Catalysed by GTP 3',8-cyclase: Shel_01630.
Step 2: (8S)-3',8-Cyclo-7,8-dihydroguanosine 5'-triphosphate => Precursor Z. (8S)-3',8-Cyclo-7,8-dihydroguanosine 5'-triphosphate + H2O <=> Precursor Z + Diphosphate (R11372, EC 4.6.1.17). Catalysed by cyclic pyranopterin monophosphate synthase: Shel_01640.
Step 3: Precursor Z => Molybdopterin. Reaction R09395. No gene is listed for this step.
Step 4: Molybdopterin => Adenylated molybdopterin. ATP + Molybdopterin <=> Diphosphate + Adenylated molybdopterin (R09726, EC 2.7.7.75). Catalysed by molybdopterin adenylyltransferase: Shel_01670.
Step 5: Adenylated molybdopterin => Molybdoenzyme molybdenum cofactor. Adenylated molybdopterin + Molybdate <=> Molybdoenzyme molybdenum cofactor + AMP + H2O (R09735, EC 2.10.1.1). Catalysed by molybdopterin molybdotransferase: Shel_01680, Shel_24590, Shel_24600, Shel_26610.

## Pantothenate biosynthesis, valine/L-aspartate => pantothenate (module M00119, partly present)
Step 1: L-Valine <=> 3-Methyl-2-oxobutanoic acid. L-Valine + 2-Oxoglutarate <=> 3-Methyl-2-oxobutanoic acid + L-Glutamate (R01214, EC 2.6.1.42). Catalysed by branched-chain amino acid aminotransferase: Shel_12950.
Step 2: 3-Methyl-2-oxobutanoic acid => 2-Dehydropantoate. 5,10-Methylenetetrahydrofolate + 3-Methyl-2-oxobutanoic acid + H2O <=> Tetrahydrofolate + 2-Dehydropantoate (R01226, EC 2.1.2.11). Catalysed by 3-methyl-2-oxobutanoate hydroxymethyltransferase: Shel_24940.
Step 3: 2-Dehydropantoate => (R)-Pantoate. (R)-Pantoate + NADP+ <=> 2-Dehydropantoate + NADPH + H+ (R02472, EC 1.1.1.169). Catalysed by 2-dehydropantoate 2-reductase: Shel_16020.
Step 4: New starting compound: L-Aspartate => beta-Alanine. Reaction R00489. No gene is listed for this step.
Step 5: (R)-Pantoate + beta-Alanine => Pantothenate. Reaction R02473. No gene is listed for this step.

## Heme biosynthesis, archaea, siroheme => heme (module M00847, partly present)
Step 1: Siroheme => 12,18-Didecarboxysiroheme. Reaction R12000. No gene is listed for this step.
Step 2: 12,18-Didecarboxysiroheme <=> Fe-coproporphyrin III (R12001). Catalysed by Fe-coproporphyrin III synthase: Shel_11630.
Step 3: Fe-coproporphyrin III => Heme. Fe-coproporphyrin III + 2 S-Adenosyl-L-methionine <=> Heme + 2 CO2 + 2 5'-Deoxyadenosine + 2 L-Methionine (R12002, EC 1.3.98.6). Catalysed by AdoMet-dependent heme synthase: Shel_11650.

## Further reactions
Adenylyl-[sulfur-carrier protein] => Thiocarboxy-[sulfur-carrier protein]. [Enzyme]-S-sulfanylcysteine + Adenylyl-[sulfur-carrier protein] + Reduced acceptor <=> AMP + Thiocarboxy-[sulfur-carrier protein] + [Enzyme]-cysteine + Acceptor (R07461, EC 2.8.1.4). Catalysed by tRNA uracil 4-sulfurtransferase: Shel_11930.
L-Tyrosine => Iminoglycine. L-Tyrosine + S-Adenosyl-L-methionine + Reduced acceptor <=> Iminoglycine + 4-Cresol + 5'-Deoxyadenosine + L-Methionine + Acceptor (R10246, EC 4.1.99.19). Catalysed by 2-iminoacetate synthase: Shel_16500.
2-Methoxy-6-all-trans-polyprenyl-1,4-benzoquinol => 5-Methoxy-2-methyl-3-(all-trans-polyprenyl)benzene-1,4-diol. S-Adenosyl-L-methionine + 2-Methoxy-6-all-trans-polyprenyl-1,4-benzoquinol <=> S-Adenosyl-L-homocysteine + 5-Methoxy-2-methyl-3-(all-trans-polyprenyl)benzene-1,4-diol (R09737, EC 2.1.1.201). Catalysed by demethylmenaquinone methyltransferase / 2-methoxy-6-polyprenyl-1,4-benzoquinol methylase: Shel_01520.
Coproporphyrin III => Fe-coproporphyrin III. Fe-coproporphyrin III + 2 H+ <=> Coproporphyrin III + Fe2+ (R11329, EC 4.99.1.9). Catalysed by protoporphyrin/coproporphyrin ferrochelatase: Shel_27010.
Nicotinate D-ribonucleotide => Deamino-NAD+. ATP + Nicotinate D-ribonucleotide <=> Diphosphate + Deamino-NAD+ (R03005, EC 2.7.7.18). Catalysed by nicotinate-nucleotide adenylyltransferase: Shel_13040.
Deamino-NAD+ => NAD+. ATP + Deamino-NAD+ + Ammonia <=> AMP + Diphosphate + NAD+ (R00189, EC 6.3.1.5). Catalysed by NAD+ synthase: Shel_19800.
7,8-Dihydroneopterin => 6-(Hydroxymethyl)-7,8-dihydropterin. 7,8-Dihydroneopterin <=> Glycolaldehyde + 6-(Hydroxymethyl)-7,8-dihydropterin (R03504, EC 4.1.2.25). Catalysed by 7,8-dihydroneopterin aldolase/epimerase/oxygenase: Shel_27090.
6-(Hydroxymethyl)-7,8-dihydropterin => Dihydropteroate. 6-(Hydroxymethyl)-7,8-dihydropterin + 4-Aminobenzoate <=> Dihydropteroate + H2O (R03066, EC 2.5.1.15). Catalysed by dihydropteroate synthase: Shel_02040.
6-Hydroxymethyl-7,8-dihydropterin diphosphate => Dihydropteroate. 6-Hydroxymethyl-7,8-dihydropterin diphosphate + 4-Aminobenzoate <=> Diphosphate + Dihydropteroate (R03067, EC 2.5.1.15). Catalysed by dihydropteroate synthase: Shel_02040.
Dihydropteroate => Dihydrofolate. ATP + Dihydropteroate + L-Glutamate <=> ADP + Orthophosphate + Dihydrofolate (R02237, EC 6.3.2.12, 6.3.2.17). Catalysed by dihydrofolate synthase / folylpolyglutamate synthase: Shel_07720.
2-Oxo-3-hydroxy-4-phosphobutanoate <=> O-Phospho-4-hydroxy-L-threonine. O-Phospho-4-hydroxy-L-threonine + 2-Oxoglutarate <=> 2-Oxo-3-hydroxy-4-phosphobutanoate + L-Glutamate (R05085, EC 2.6.1.52). Catalysed by phosphoserine aminotransferase: Shel_28230.
Thiamine => Thiamin diphosphate. ATP + Thiamine <=> AMP + Thiamin diphosphate (R00619, EC 2.7.6.2). Catalysed by thiamine pyrophosphokinase: Shel_08960.
Dethiobiotin => Biotin. Dethiobiotin + Sulfur donor + 2 S-Adenosyl-L-methionine + 2 e- + 2 H+ <=> Biotin + 2 L-Methionine + 2 5'-Deoxyadenosine (R01078, EC 2.8.1.6). Catalysed by biotin synthase: Shel_16510.
3-Aminopropanal => beta-Alanine. 3-Aminopropanal + NAD+ + H2O <=> beta-Alanine + NADH + H+ (R00904, EC 1.2.1.3). Catalysed by aldehyde dehydrogenase (NAD+): Shel_24180.
L-Glutamate => gamma-L-Glutamyl-L-cysteine. ATP + L-Glutamate + L-Cysteine <=> ADP + Orthophosphate + gamma-L-Glutamyl-L-cysteine (R00894, EC 6.3.2.2). Catalysed by glutamate---cysteine ligase: Shel_04720.
GTP => 7,8-Dihydroneopterin 3'-triphosphate. GTP + H2O <=> 7,8-Dihydroneopterin 3'-triphosphate + Formate (R00424, EC 3.5.4.16). Catalysed by GTP cyclohydrolase IA: Shel_20920, Shel_24880.
NAD+ => NADP+. ATP + NAD+ <=> ADP + NADP+ (R00104, EC 2.7.1.23). Catalysed by NAD+ kinase: Shel_08740.
Tetrahydrofolate <=> THF-L-glutamate. ATP + Tetrahydrofolate + L-Glutamate <=> ADP + Orthophosphate + THF-L-glutamate (R00942, EC 6.3.2.17). Catalysed by dihydrofolate synthase / folylpolyglutamate synthase: Shel_07720.
Enzyme N6-(dihydrolipoyl)lysine <=> Enzyme N6-(lipoyl)lysine. Enzyme N6-(dihydrolipoyl)lysine + NAD+ <=> Enzyme N6-(lipoyl)lysine + NADH + H+ (R07618, EC 1.8.1.4). Catalysed by dihydrolipoyl dehydrogenase: Shel_13830.
Pyridoxal <=> Pyridoxal phosphate. ATP + Pyridoxal <=> ADP + Pyridoxal phosphate (R00174, EC 2.7.1.35). Catalysed by pyridoxine kinase: Shel_26290.
L-Methionine => S-Adenosyl-L-methionine. Orthophosphate + Diphosphate + S-Adenosyl-L-methionine <=> ATP + L-Methionine + H2O (R00177, EC 2.5.1.6). Catalysed by S-adenosylmethionine synthetase: Shel_09870.
Nicotinate => Nicotinate D-ribonucleotide. Nicotinate D-ribonucleotide + Diphosphate + ADP + Orthophosphate <=> Nicotinate + 5-Phospho-alpha-D-ribose 1-diphosphate + ATP + H2O + H+ (R01724, EC 6.3.4.21). Catalysed by nicotinate phosphoribosyltransferase: Shel_16160.
Pyridoxine <=> Pyridoxine phosphate. ATP + Pyridoxine <=> ADP + Pyridoxine phosphate (R01909, EC 2.7.1.35). Catalysed by pyridoxine kinase: Shel_26290.
L-Cysteine => [Enzyme]-S-sulfanylcysteine. [Enzyme]-cysteine + L-Cysteine <=> [Enzyme]-S-sulfanylcysteine + L-Alanine (R07460, EC 2.8.1.7). Catalysed by cysteine desulfurase: Shel_09940.
Octanoic acid => [Lipoyl-carrier protein E2]-N6-octanoyl-L-lysine. ATP + Octanoic acid + Lipoyl-carrier protein E2 <=> [Lipoyl-carrier protein E2]-N6-octanoyl-L-lysine + AMP + Diphosphate (R12429, EC 6.3.1.20). Catalysed by lipoate---protein ligase: Shel_13820.
THF-polyglutamate <=> THF-polyglutamate. ATP + THF-polyglutamate(n) + L-Glutamate <=> ADP + Orthophosphate + THF-polyglutamate(n+1) (R04241, EC 6.3.2.17). Catalysed by dihydrofolate synthase / folylpolyglutamate synthase: Shel_07720.

## Modules complete in this genome
Adenine ribonucleotide biosynthesis, IMP => ADP,ATP (M00049)
Pyrimidine ribonucleotide biosynthesis, UMP => UDP/UTP,CDP/CTP (M00052)
C1-unit interconversion, prokaryotes (M00140)
Coenzyme A biosynthesis, pantothenate => CoA (M00120)
